One subsystem of ecModel (SysBioChalmers/EnzymeConstrained_humanModels), a genome-scale metabolic model of Homo sapiens: 6 reactions and 3 genes.

1. Heme Oxygenase 1 (arm)
   5 H+ + heme + 3 NADPH + 3 O2 → pmet_HOXG  (cytosol)
   Genes: HMOX1 or HMOX2

2. Heme Oxygenase 1 (No1)
   pmet_HOXG [cytosol] + 0.0047646 prot_P09601 [extracellular] → biliverdin [cytosol] + CO [cytosol] + Fe2+ [cytosol] + 3 H2O [cytosol] + 3 NADP+ [cytosol]
   Genes: HMOX1

3. Heme Oxygenase 1 (No2)
   pmet_HOXG [cytosol] + 0.0047646 prot_P30519 [extracellular] → biliverdin [cytosol] + CO [cytosol] + Fe2+ [cytosol] + 3 H2O [cytosol] + 3 NADP+ [cytosol]
   Genes: HMOX2

4. Bilirubin Di-Glucuronide Production (No1)
   bilirubin-monoglucuronoside [endoplasmic reticulum] + UDP-glucuronate [endoplasmic reticulum] + 1.9399e-07 prot_Q9HAW9 [extracellular] → bilirubin-bisglucuronoside [endoplasmic reticulum] + UDP [endoplasmic reticulum]
   Genes: ENSG00000242366

5. UDP-Glucuronosyltransferase 1-10 Precursor, Cytosol
   bilirubin + UDP-glucuronate → bilirubin-monoglucuronoside + UDP  (cytosol)

6. UDP-Glucuronosyltransferase 1-10 Precursor, Cytosol (reversible)
   bilirubin-monoglucuronoside + UDP → bilirubin + UDP-glucuronate  (cytosol)

Genes: HMOX1, HMOX2, ENSG00000242366

Subsystem: Heme degradation